Opt83333_1.gapfilled (migp11/consistency-analysis): Photorespiration (oxidative C2 cycle)
Organism: an organism or community that the file does not name
5 reactions and 4 genes.

- H+ [extracellular] + 2-Oxoglutarate [extracellular] <-> 2-Oxoglutarate [cytosol] + H+ [cytosol]. 2-oxoglutarate transport in via proton symport (EC 2.A.1.6.-), encoded by peg.2558.
- H+ [extracellular] + Glycolate [extracellular] <-> H+ [cytosol] + Glycolate [cytosol]. Glycolate transport via proton symport, encoded by peg.2925.
- Ubiquinone-8 + Glycolate <-> Glyoxalate + Ubiquinol-8 in the cytosol. Glycolate oxidase, encoded by peg.2928 and peg.2929.
- 2-Demethylmenaquinone 8 + Glycolate -> Glyoxalate + 2-Demethylmenaquinol 8 in the cytosol. Glycolate oxidase, encoded by peg.2928 and peg.2929.
- Menaquinone 8 + Glycolate -> Glyoxalate + Menaquinol 8 in the cytosol. Glycolate oxidase, encoded by peg.2928 and peg.2929.